One subsystem of SRR9205772.asm1 (Gibbons-Lab/2021_microbiome_course_data), a genome-scale metabolic model of an organism or community that the file does not name: 132 reactions and 101 genes.
The model file names no subsystems; reactions are grouped by the subsystem or pathway that their identifiers have in BiGG, VMH, KEGG or MetaCyc, so a group may be only a fragment of its pathway.

1. S-Propane-1,2-diol facilitated transport
   (S)-Propane-1,2-diol [extracellular space] <-> (S)-Propane-1,2-diol [cytosol]
   Genes: k141_124_220

2. Lacaldehyde reductase (S-propane-1,2-diol forming), EC 1.1.1.77
   H+ + L-Lactaldehyde + NADH <-> (S)-Propane-1,2-diol + NAD+  (cytosol)
   Genes: k141_111_7

3. 1,3-propanediol dehydrogenase
   3-Hydroxypropanal + H+ + NADPH <-> 1,3-Propanediol + NADP+  (cytosol)
   Genes: k141_65_57

4. 2-dehydro-D-gluconate reductase (NADH)
   2-Dehydro-D-gluconate + H+ + NADH -> D-Gluconate + NAD+  (cytosol)
   Genes: k141_122_107 or k141_42_21

5. 5-keto-D-gluconate 5-reductase
   D-Gluconate + NAD+ <-> 5-Dehydro-D-gluconate + H+ + NADH  (cytosol)
   Genes: k141_34_241

6. 5-dehydro-D-gluconate reductase, EC 1.1.1.69
   5-Dehydro-D-gluconate + H+ + NADPH -> D-Gluconate + NADP+  (cytosol)
   Genes: k141_34_241

7. L-idonate 5-dehydrogenase, EC 1.1.1.264, 1.1.1.366
   5-Dehydro-D-gluconate + H+ + NADH <-> L-Idonate + NAD+  (cytosol)

8. 2-dehydro-D-gluconate reductase (NADPH), EC 1.1.1.215
   2-Dehydro-D-gluconate + H+ + NADPH -> D-Gluconate + NADP+  (cytosol)
   Genes: k141_122_107 or k141_42_21

9. N-acetylmuramate 6-phosphate hydrolase, EC 4.2.1.126
   N-acetylmuramate 6-phosphate + H2O -> N-Acetyl-D-glucosamine 6-phosphate + D-Lactate  (cytosol)
   Genes: k141_111_139

10. N-acetylglucosamine-6-phosphate deacetylase, EC 3.5.1.25
   N-Acetyl-D-glucosamine 6-phosphate + H2O -> Acetate + D-Glucosamine 6-phosphate  (cytosol)
   Genes: k141_98_1

11. Glucosamine-6-phosphate deaminase, EC 3.5.99.6
   D-Glucosamine 6-phosphate + H2O -> D-Fructose 6-phosphate + Ammonium  (cytosol)
   Genes: k141_85_134

12. D-fructose 6-phosphate phosphatase
   D-Fructose 6-phosphate + H2O -> D-Fructose + Phosphate  (cytosol)
   Genes: k141_124_211 or k141_34_136

13. Hexokinase (D-fructose:ATP), EC 2.7.1.1, 2.7.1.4
   ATP + D-Fructose -> ADP + D-Fructose 6-phosphate + H+  (cytosol)
   Genes: k141_100_54 or k141_22_47 or k141_77_37

14. Mannose-6-phosphate isomerase, EC 5.3.1.8
   D-Mannose 6-phosphate <-> D-Fructose 6-phosphate  (cytosol)
   Genes: k141_122_188 or k141_122_25 or k141_42_68

15. Xylose isomerase, EC 5.3.1.5
   D-Glucose <-> D-Fructose  (cytosol)
   Genes: k141_98_124

16. N-acetylmannosamine 6-phosphate epimerase, EC 5.1.3.9
   N-Acetyl-D-mannosamine 6-phosphate <-> N-Acetyl-D-glucosamine 6-phosphate  (cytosol)

17. N-Acetylneuraminate lyase, EC 4.1.3.3
   N-Acetylneuraminate -> N-Acetyl-D-mannosamine + Pyruvate  (cytosol)
   Genes: k141_102_86

18. N-acetyl-D-mannosamine kinase, EC 2.7.1.60
   N-Acetyl-D-mannosamine + ATP -> N-Acetyl-D-mannosamine 6-phosphate + ADP + H+  (cytosol)
   Genes: k141_66_11

19. Methylisocitrate lyase, EC 4.1.3.30
   Methylisocitrate <-> Pyruvate + Succinate  (cytosol)

20. 3-oxoacid CoA-transferase (Succinyl-CoA: 3-methylbutanoate)
   3-Methylbutanoic acid + Succinyl-CoA <-> Isovaleryl-CoA + Succinate  (cytosol)
   Genes: k141_31_120

21. 3-Methylbutanoyl-CoA:(acceptor) 2,3-oxidoreductase, EC 1.3.8.4, 1.3.8.7, 1.3.99.10
   FAD + Isovaleryl-CoA <-> 3-Methylbut-2-enoyl-CoA + FADH2  (cytosol)

22. Propanoyl-CoA: succinate CoA-transferase, EC 2.8.3.1
   Propanoyl-CoA + Succinate -> Propionate (n-C3:0) + Succinyl-CoA  (cytosol)
   Genes: k141_31_120

23. Acetate-CoA ligase (ADP-forming), EC 6.2.1.13
   ATP + CoA + Propionate (n-C3:0) -> ADP + Phosphate + Propanoyl-CoA  (cytosol)
   Genes: k141_111_20

24. 2-methylcitrate synthase, EC 2.3.3.5
   H2O + Oxaloacetate + Propanoyl-CoA -> 2-Methylcitrate + CoA + H+  (cytosol)
   Genes: k141_121_87

25. 2-methylcitrate dehydratase, EC 4.2.1.79
   2-Methylcitrate -> Cis-2-Methylaconitate + H2O  (cytosol)

26. 2-methylisocitrate dehydratase, EC 4.2.1.99
   Cis-2-Methylaconitate + H2O <-> Methylisocitrate  (cytosol)
   Genes: k141_121_85

27. Phosphate acetyltransferase, EC 2.3.1.222, 2.3.1.8
   Phosphate + Propanoyl-CoA -> CoA + Propanoyl phosphate  (cytosol)
   Genes: k141_111_93 or k141_70_14

28. Propionate kinase, EC 2.7.2.15
   ADP + Propanoyl phosphate <-> ATP + Propionate (n-C3:0)  (cytosol)
   Genes: k141_111_92

29. Methylmalonyl-CoA mutase
   Succinyl-CoA -> (S)-Methylmalonyl-CoA  (cytosol)
   Genes: k141_121_59

30. Methylmalonyl-CoA decarboxylase, EC 4.1.1.41, 4.1.1.9
   H+ + (S)-Methylmalonyl-CoA -> CO2 + Propanoyl-CoA  (cytosol)
   Genes: k141_102_70

31. Methylmalonyl-CoA epimerase, EC 5.1.99.1
   (R)-Methylmalonyl-CoA <-> (S)-Methylmalonyl-CoA  (cytosol)
   Genes: k141_89_24

32. Methylmalonyl-CoA mutase, EC 5.4.99.2
   Succinyl-CoA -> (R)-Methylmalonyl-CoA  (cytosol)
   Genes: k141_121_59 or (k141_121_58 and k141_121_59)

33. Alcohol dehydrogenase (methanol), EC 1.1.1.244
   Methanol + NAD+ <-> Formaldehyde + H+ + NADH  (cytosol)
   Genes: k141_111_7

34. Alcohol dehydrogenase (glycerol), EC 1.1.1.21, 1.1.1.72
   D-Glyceraldehyde + H+ + NADH <-> Glycerol + NAD+  (cytosol)
   Genes: k141_111_7 or k141_124_37

35. Glycerol kinase, EC 2.7.1.30
   ATP + Glycerol -> ADP + Glycerol 3-phosphate + H+  (cytosol)
   Genes: k141_124_306

36. Glycerol-3-phosphate dehydrogenase (NADP), EC 1.1.1.94
   Glycerol 3-phosphate + NADP+ <-> Dihydroxyacetone phosphate + H+ + NADPH  (cytosol)
   Genes: k141_121_41

37. Alkaline phosphatase, EC 3.1.3.1, 3.1.3.2
   Dihydroxyacetone phosphate + H2O -> Dihydroxyacetone + Phosphate  (cytosol)
   Genes: k141_111_87 or k141_5_19

38. Dihydroxyacetone phosphotransferase, EC 2.7.1.121
   Dihydroxyacetone + Phosphoenolpyruvate -> Dihydroxyacetone phosphate + Pyruvate  (cytosol)
   Genes: k141_75_104

39. L-fuculose 1-phosphate aldolase, EC 4.1.2.17
   L-Fuculose 1-phosphate <-> Dihydroxyacetone phosphate + L-Lactaldehyde  (cytosol)
   Genes: k141_122_196

40. Rhamnulose-1-phosphate aldolase, EC 4.1.2.19
   L-Rhamnulose 1-phosphate <-> Dihydroxyacetone phosphate + L-Lactaldehyde  (cytosol)
   Genes: k141_111_11 or k141_111_8

41. Tagatose-bisphosphate aldolase, EC 4.1.2.40
   D-Tagatose 1,6-biphosphate <-> Dihydroxyacetone phosphate + Glyceraldehyde 3-phosphate  (cytosol)
   Genes: k141_77_2

42. Lactaldehyde dehydrogenase, EC 1.2.1.22
   H2O + L-Lactaldehyde + NAD+ -> 2 H+ + L-Lactate + NADH  (cytosol)
   Genes: k141_31_46

43. Glycerol-3-phosphatase, EC 3.1.3.2, 3.1.3.21
   Glycerol 3-phosphate + H2O -> Glycerol + Phosphate  (cytosol)
   Genes: k141_124_211

44. Alcohol dehydrogenase (butanol), EC 1.1.1.-
   Butanol + NAD+ <-> Butanal + H+ + NADH  (cytosol)
   Genes: k141_111_7

45. Aldehyde dehydrogenase (butanal, NAD)
   Butanal + H2O + NAD+ -> Butyrate (n-C4:0) + 2 H+ + NADH  (cytosol)

46. Aldehyde dehydrogenase (phenylacetaldehyde, NAD), EC 1.2.1.39, 1.2.1.5
   H2O + NAD+ + Phenylacetaldehyde <-> 2 H+ + NADH + Phenylacetic acid  (cytosol)
   Genes: k141_31_46

47. Phenylacetate-CoA ligase, EC 6.2.1.30
   ATP + CoA + Phenylacetic acid -> AMP + Phenylacetyl-CoA + Diphosphate  (cytosol)
   Genes: k141_16_28

48. Phenylacetyl-CoA thioesterase
   H2O + Phenylacetyl-CoA -> CoA + H+ + Phenylacetic acid  (cytosol)

49. Aldehyde dehydrogenase (propanal, NADP)
   H2O + NADP+ + Propanal -> 2 H+ + NADPH + Propionate (n-C3:0)  (cytosol)
   Genes: k141_65_57

50. Altronate hydrolase, EC 4.2.1.7
   D-Altronate -> 2-Dehydro-3-deoxy-D-gluconate + H2O  (cytosol)
   Genes: k141_115_26

51. 2-dehydro-3-deoxygluconokinase, EC 2.7.1.178, 2.7.1.45
   2-Dehydro-3-deoxy-D-gluconate + ATP -> 2-Dehydro-3-deoxy-D-gluconate 6-phosphate + ADP + H+  (cytosol)
   Genes: k141_115_28

52. L-fucose isomerase, EC 5.3.1.3
   D Arabinose <-> D-Ribulose  (cytosol)
   Genes: k141_124_308

53. L-arabinose isomerase, EC 5.3.1.4, 5.3.1.5
   L-Arabinose <-> L-Ribulose  (cytosol)
   Genes: k141_122_197

54. L-ribulokinase (L-ribulose), EC 2.7.1.16
   ATP + L-Ribulose -> ADP + H+ + L-Ribulose 5-phosphate  (cytosol)
   Genes: k141_122_198 or k141_98_123

55. L-ribulose-phosphate 4-epimerase, EC 5.1.3.4
   L-Ribulose 5-phosphate <-> D-Xylulose 5-phosphate  (cytosol)
   Genes: k141_122_196 or k141_17_96

56. 3,5-cyclic-nucleotide phosphodiesterase
   Cyclic diguanosine monophosphate + H2O -> 5-Phosphoguanylyl(3->5)guanosine + H+  (cytosol)
   Genes: k141_107_8 or k141_122_136 or k141_65_46 or k141_66_1 or k141_98_279

57. 2,4-dihydroxyhept-2-ene-1,7-dioic acid aldolase, EC 4.1.2.52
   2,4-Dihydroxyhept-2-enedioate -> Pyruvate + Succinic semialdehyde  (cytosol)

58. 2,5-diketo-D-gluconate reductase
   2,5-diketo-D-gluconate + H+ + NADPH -> 2-Dehydro-L-gulonate + NADP+  (cytosol)
   Genes: k141_124_246

59. 2-Dehydro-L-gulonate reductase to gluconate (NADH)
   2-Dehydro-L-gulonate + H+ + NADH -> D-Gluconate + NAD+  (cytosol)
   Genes: k141_42_21

60. 2-Dehydro-L-gulonate reductase to gluconate (NADPH)
   2-Dehydro-L-gulonate + H+ + NADPH -> D-Gluconate + NADP+  (cytosol)
   Genes: k141_42_21

61. 2-dehydro-L-gulonate reductase (NADH)
   2-Dehydro-L-gulonate + H+ + NADH -> L-Idonate + NAD+  (cytosol)
   Genes: k141_122_107 or k141_42_21

62. 2-dehydro-L-gulonate reductase (NADPH)
   2-Dehydro-L-gulonate + H+ + NADPH -> L-Idonate + NADP+  (cytosol)
   Genes: k141_122_107 or k141_42_21

63. 2,5-diketo-D-gluconate reductase (NADH)
   2,5-diketo-D-gluconate + H+ + NADH -> 5-Dehydro-D-gluconate + NAD+  (cytosol)
   Genes: k141_122_107 or k141_42_21

64. 2,5-diketo-D-gluconate reductase (NADPH), EC 1.1.1.215
   2,5-diketo-D-gluconate + H+ + NADPH -> 5-Dehydro-D-gluconate + NADP+  (cytosol)
   Genes: k141_122_107 or k141_42_21

65. Deoxyribokinase, EC 2.7.1.15
   ATP + Deoxyribose -> 2-Deoxy-D-ribose 5-phosphate + ADP + H+  (cytosol)
   Genes: k141_22_47 or k141_22_48

66. Deoxyribose-phosphate aldolase, EC 4.1.2.4
   2-Deoxy-D-ribose 5-phosphate -> Acetaldehyde + Glyceraldehyde 3-phosphate  (cytosol)
   Genes: k141_34_212

67. Aldehyde dehydrogenase (acetaldehyde, NAD), EC 1.2.1.3, 1.2.1.5
   Acetaldehyde + H2O + NAD+ -> Acetate + 2 H+ + NADH  (cytosol)
   Genes: k141_31_46

68. Aldehyde dehydrogenase (acetaldehyde, NADP), EC 1.2.1.-, 1.2.1.4, 1.2.1.5
   Acetaldehyde + H2O + NADP+ -> Acetate + 2 H+ + NADPH  (cytosol)
   Genes: k141_102_54 or k141_122_184 or k141_31_46 or k141_65_57

69. D(-)-tartrate dehydratase, EC 4.2.1.81
   D-tartrate -> H2O + Oxaloacetate  (cytosol)
   Genes: k141_88_20

70. D-xylonate dehydratase
   D-Xylonate <-> 2-dehydro-3-deoxy-D-arabinonate + H2O  (cytosol)
   Genes: k141_121_78

71. D-fructose 1-phosphate phosphatase
   D-Fructose 1-phosphate + H2O -> D-Fructose + Phosphate  (cytosol)
   Genes: k141_124_211 or k141_34_136

72. L-fucose isomerase, EC 5.3.1.3
   L-Fucose <-> L-fuculose  (cytosol)
   Genes: k141_124_308

73. L-fuculokinase, EC 2.7.1.51
   ATP + L-fuculose -> ADP + L-Fuculose 1-phosphate + H+  (cytosol)

74. Beta-fructofuranosidase, EC 3.2.1.26
   H2O + Sucrose 6-phosphate -> D-Fructose + D-Glucose 6-phosphate  (cytosol)
   Genes: k141_77_39 or k141_77_44

75. Phosphoglucomutase, EC 5.4.2.2, 5.4.2.5, 5.4.2.8
   D-Glucose 1-phosphate <-> D-Glucose 6-phosphate  (cytosol)
   Genes: k141_121_38 or k141_17_100 or k141_34_47 or k141_35_5 or k141_90_2

76. Alpha,alpha-trehalose-phosphate synthase (UDP-forming), EC 2.4.1.15
   D-Glucose 6-phosphate + UDPglucose -> H+ + Alpha,alpha'-Trehalose 6-phosphate + UDP  (cytosol)
   Genes: k141_107_2

77. Trehalose-6-phosphate hydrolase, EC 3.2.1.122, 3.2.1.93
   H2O + Alpha,alpha'-Trehalose 6-phosphate -> D-Glucose 6-phosphate + D-Glucose  (cytosol)
   Genes: k141_42_76

78. Trehalose-phosphatase, EC 3.1.3.12
   H2O + Alpha,alpha'-Trehalose 6-phosphate -> Phosphate + Trehalose  (cytosol)
   Genes: k141_107_2

79. Maltose trehalose isomerase, EC 5.4.99.16
   Trehalose <-> Maltose  (cytosol)
   Genes: k141_42_76

80. Amylomaltase (maltotriose), EC 2.4.1.25
   Maltose + Maltotriose -> D-Glucose + Maltotetraose  (cytosol)
   Genes: k141_88_94

81. Amylomaltase (maltotetraose), EC 2.4.1.25
   Maltose + Maltotetraose -> D-Glucose + Maltopentaose  (cytosol)
   Genes: k141_88_94

82. Amylomaltase (maltopentaose), EC 2.4.1.25
   Maltose + Maltopentaose -> D-Glucose + Maltohexaose  (cytosol)
   Genes: k141_88_94

83. Amylomaltase (maltohexaose), EC 2.4.1.25
   Maltose + Maltohexaose -> D-Glucose + Maltoheptaose  (cytosol)
   Genes: k141_88_94

84. Maltodextrin glucosidase (maltoheptaose), EC 3.2.1.20
   H2O + Maltoheptaose -> D-Glucose + Maltohexaose  (cytosol)
   Genes: k141_80_34

85. Maltodextrin glucosidase (maltohexaose), EC 3.2.1.20
   H2O + Maltohexaose -> D-Glucose + Maltopentaose  (cytosol)
   Genes: k141_80_34

86. Maltodextrin glucosidase (maltopentaose), EC 3.2.1.20, 3.2.1.74
   H2O + Maltopentaose -> D-Glucose + Maltotetraose  (cytosol)
   Genes: k141_80_34

87. Maltodextrin glucosidase (maltotetraose)
   H2O + Maltotetraose -> D-Glucose + Maltotriose  (cytosol)
   Genes: k141_80_34

88. Maltodextrin glucosidase (maltotriose), EC 3.2.1.20
   H2O + Maltotriose -> D-Glucose + Maltose  (cytosol)
   Genes: k141_104_85 or k141_80_34

89. Maltodextrin phosphorylase (maltopentaose), EC 2.4.1.1
   Maltopentaose + Phosphate <-> D-Glucose 1-phosphate + Maltotetraose  (cytosol)
   Genes: k141_115_9

90. Maltodextrin phosphorylase (maltohexaose), EC 2.4.1.1
   Maltohexaose + Phosphate <-> D-Glucose 1-phosphate + Maltopentaose  (cytosol)
   Genes: k141_115_9

91. Maltodextrin phosphorylase (maltoheptaose), EC 2.4.1.1
   Maltoheptaose + Phosphate <-> D-Glucose 1-phosphate + Maltohexaose  (cytosol)
   Genes: k141_115_9

92. UDPglucose--hexose-1-phosphate uridylyltransferase, EC 2.7.7.12
   Alpha-D-Galactose 1-phosphate + UDPglucose <-> D-Glucose 1-phosphate + UDPgalactose  (cytosol)

93. UDPglucose 4-epimerase, EC 5.1.3.2
   UDPglucose <-> UDPgalactose  (cytosol)
   Genes: k141_31_28 or k141_75_124 or k141_98_280 or k141_98_59

94. Glycerol 2-phosphate phosphatase (periplasmic), EC 3.1.3.19
   Glycerol 2-phosphate + H2O -> Glycerol + Phosphate  (periplasm)
   Genes: k141_111_87

95. Galactarate dehydratase, EC 4.2.1.42
   D-Galactarate -> 5-Dehydro-4-deoxy-D-glucarate + H2O  (cytosol)
   Genes: k141_115_26

96. 5-dehydro-4-deoxyglucarate aldolase, EC 4.1.2.20
   5-Dehydro-4-deoxy-D-glucarate -> 2-Hydroxy-3-oxopropanoate + Pyruvate  (cytosol)

97. Hydroxypyruvate isomerase, EC 5.3.1.22
   Hydroxypyruvate <-> 2-Hydroxy-3-oxopropanoate  (cytosol)

98. Aldose-1-epimerase, EC 5.1.3.3
   Beta D-Galactose -> D-Galactose  (periplasm)
   Genes: k141_34_6

99. A-galactosidase (melibiose), EC 3.2.1.22
   H2O + Melibiose -> D-Galactose + D-Glucose  (cytosol)
   Genes: k141_34_61 or k141_80_34

100. Galactokinase, EC 2.7.1.6
   ATP + D-Galactose <-> ADP + Alpha-D-Galactose 1-phosphate + H+  (cytosol)
   Genes: k141_122_191

101. Galactitol-1-phosphate dehydrogenase, EC 1.1.1.251
   Galactitol 1-phosphate + NAD+ <-> H+ + NADH + D-Tagatose 6-phosphate  (cytosol)

102. Phosphofructokinase, EC 2.7.1.11, 2.7.1.144, 2.7.1.56
   ATP + D-Tagatose 6-phosphate -> ADP + H+ + D-Tagatose 1,6-biphosphate  (cytosol)
   Genes: k141_121_94 or k141_34_131

103. Glucuronate isomerase (D-glucuronate), EC 5.3.1.12
   D-Glucuronate <-> D-Fructuronate  (cytosol)
   Genes: k141_98_143

104. Mannonate oxidoreductase, EC 1.1.1.57
   D-Mannonate + NAD+ <-> D-Fructuronate + H+ + NADH  (cytosol)

105. Glucuronate isomerase (D-galacturonate), EC 5.3.1.12
   D-Galacturonate <-> D-Tagaturonate  (cytosol)
   Genes: k141_98_143

106. Tagaturonate reductase, EC 1.1.1.58
   D-Altronate + NAD+ <-> H+ + NADH + D-Tagaturonate  (cytosol)
   Genes: k141_98_145

107. Hydroxypyruvate reductase (NADH), EC 1.1.1.26, 1.1.1.29, 1.1.1.81
   H+ + Hydroxypyruvate + NADH -> (R)-Glycerate + NAD+  (cytosol)
   Genes: k141_122_107 or k141_17_66 or k141_34_124 or k141_42_21

108. Hydroxypyruvate reductase (NADPH), EC 1.1.1.79, 1.1.1.81
   H+ + Hydroxypyruvate + NADPH -> (R)-Glycerate + NADP+  (cytosol)
   Genes: k141_122_107 or k141_34_124 or k141_42_21

109. B-galactosidase, EC 3.2.1.108, 3.2.1.23
   H2O + Lactose -> D-Galactose + D-Glucose  (cytosol)
   Genes: k141_124_259 or k141_23_25 or k141_42_63

110. B-galactosidase, EC 3.2.1.108, 3.2.1.23
   H2O + Lactose -> D-Galactose + D-Glucose  (periplasm)
   Genes: k141_23_25

111. Lyxose isomerase, EC 5.3.1.-
   L-Lyxose -> L-Xylulose  (cytosol)
   Genes: k141_111_10

112. L-xylulokinase, EC 2.7.1.53
   ATP + L-Xylulose -> ADP + H+ + L-Xylulose 5-phosphate  (cytosol)

113. L-xylulose 5-phosphate 3-epimerase, EC 5.-.-.-, 5.1.3.22
   L-Xylulose 5-phosphate -> L-Ribulose 5-phosphate  (cytosol)

114. Malate decarboxylating oxidoreductase (decarboxylating), EC 1.1.1.83
   D-Malate + NAD+ -> CO2 + NADH + Pyruvate  (cytosol)
   Genes: k141_49_24

115. D-mannonate hydrolyase, EC 4.2.1.8
   D-Mannonate -> 2-Dehydro-3-deoxy-D-gluconate + H2O  (cytosol)
   Genes: k141_102_53

116. 2-Oxobutanoate formate lyase, EC 2.3.1.54
   2-Oxobutanoate + CoA -> Formate + Propanoyl-CoA  (cytosol)
   Genes: k141_124_226 or (k141_124_225 and k141_124_226)

117. Phosphoglycolate phosphatase, EC 3.1.3.18
   2-Phosphoglycolate + H2O -> Glycolate + Phosphate  (cytosol)
   Genes: k141_104_119 or k141_85_112 or k141_90_2 or k141_98_19

118. Phosphomannomutase, EC 5.4.2.8
   D-Mannose 1-phosphate <-> D-Mannose 6-phosphate  (cytosol)
   Genes: k141_17_100 or k141_35_5

119. Mannose 6-phosphate phosphatase
   H2O + D-Mannose 6-phosphate -> D-Mannose + Phosphate  (cytosol)
   Genes: k141_124_211 or k141_34_136

120. Hexokinase (D-mannose:ATP), EC 2.7.1.1, 2.7.1.7
   ATP + D-Mannose -> ADP + H+ + D-Mannose 6-phosphate  (cytosol)
   Genes: k141_100_54

121. Propane-1,2-diol:NADP+ 1-oxidoreductase, EC 1.1.1
   H+ + D-Lactaldehyde + NADPH -> (R)-Propane-1,2-diol + NADP+  (cytosol)
   Genes: k141_124_246

122. Phosphopentomutase, EC 5.4.2.2, 5.4.2.7
   Alpha-D-Ribose 1-phosphate <-> Alpha-D-Ribose 5-phosphate  (cytosol)
   Genes: k141_17_100 or k141_35_5

123. Ribose 5-phosphate phosphatase
   H2O + Alpha-D-Ribose 5-phosphate -> Phosphate + D-Ribose  (cytosol)
   Genes: k141_124_211 or k141_34_136

124. Ribokinase, EC 2.7.1.15
   ATP + D-Ribose -> ADP + H+ + Alpha-D-Ribose 5-phosphate  (cytosol)
   Genes: k141_22_47 or k141_22_48

125. Ribose 5-phosphate phosphatase
   H2O + Alpha-D-Ribose 5-phosphate -> Phosphate + D-Ribose  (periplasm)
   Genes: k141_111_87

126. L-rhamnose isomerase, EC 5.3.1.14
   L-Rhamnose <-> L-Rhamnulose  (cytosol)
   Genes: k141_111_10

127. Rhamnulokinase, EC 2.7.1.5
   ATP + L-Rhamnulose -> ADP + H+ + L-Rhamnulose 1-phosphate  (cytosol)
   Genes: k141_111_11

128. Sucrose hydrolyzing enzyme, EC 2.4.1.10, 2.4.1.4, 2.4.1.9, 3.2.1.10, 3.2.1.20, 3.2.1.26, 3.2.1.48
   H2O + Sucrose -> D-Fructose + D-Glucose  (cytosol)
   Genes: k141_77_39

129. UDPglucose pyrophosphohydrolase, EC 3.6.1.45, 3.6.1.8, 3.6.1.9
   H2O + UDPglucose -> D-Glucose 1-phosphate + 2 H+ + UMP  (periplasm)
   Genes: k141_66_7

130. Acyl-CoA dehydrogenase (pentanoyl-CoA)
   FAD + Pentanoyl-CoA <-> FADH2 + Pent-2-enoyl-CoA  (cytosol)
   Genes: k141_123_18

131. Xylose isomerase, EC 5.3.1.5
   D-Xylose <-> D-Xylulose  (cytosol)
   Genes: k141_98_124

132. Xylulokinase, EC 2.7.1.17
   ATP + D-Xylulose -> ADP + H+ + D-Xylulose 5-phosphate  (cytosol)
   Genes: k141_122_198 or k141_98_123

Subsystem: Alternate Carbon Metabolism